EMBL GEMs Bacteroides salyersiae WAL 10018 DSM 18765 JCM 12988: Oxidative Phosphorylation
Organism: Bacteroides salyersiae WAL 10018 DSM 18765 JCM 12988
10 reactions and 13 genes.
The model file names no subsystems; reactions are grouped by the subsystem or pathway that their identifiers have in BiGG, VMH, KEGG or MetaCyc, so a group may be only a fragment of its pathway.

reaction | equation | compartment | EC | gene rule | PMID
Calcium transport via ABC system | ATP [cytosol] + H2O [cytosol] + Calcium [extracellular space] → ADP [cytosol] + Calcium [cytosol] + H+ [cytosol] + Phosphate [cytosol] | several | 3.6.3.8 | WP_005928733.1 | -
Cytochrome oxidase bd (ubiquinol-8: 2 protons) | 2 H+ [cytosol] + 0.5 O2 [cytosol] + Ubiquinol-8 [cytosol] → H2O [cytosol] + Ubiquinone-8 [cytosol] + 2 H+ [extracellular space] | several | - | cydB and WP_005932321.1 | -
Cytochrome oxidase bd (ubiquinol-8: 2 protons) (periplasm) | 2 H+ [cytosol] + 0.5 O2 [cytosol] + Ubiquinol-8 [cytosol] → H2O [cytosol] + Ubiquinone-8 [cytosol] + 2 H+ [periplasm] | several | - | cydB and WP_005932321.1 | -
L-Lactate dehydrogenase (ubiquinone) | L-Lactate + Ubiquinone-8 → Pyruvate + Ubiquinol-8 | cytosol | 1.1.2.3 | WP_005924712.1 and WP_005924715.1 and RB604_RS10085 | -
NADH dehydrogenase (ubiquinone-8 ) | H+ + NADH + Ubiquinone-8 → NAD+ + Ubiquinol-8 | cytosol | - | WP_005925703.1 or WP_005931874.1 | -
NADH dehydrogenase (demethylmenaquinone-8 & 0 protons) | 2-Demethylmenaquinone 8 + H+ + NADH → 2-Demethylmenaquinol 8 + NAD+ | cytosol | - | WP_005931874.1 | -
Thioredoxin reductase (NADPH) | H+ + NADPH + Oxidized thioredoxin → NADP+ + Reduced thioredoxin | cytosol | 1.8.1.9 | WP_005923824.1 or trxB or WP_005928649.1 or WP_005930592.1 or (trxB and trxA) or (trxB and WP_005930592.1) | -
Cytochrome oxidase bd (menaquinol-8: 2 protons) (periplasm) | 2 H+ [cytosol] + Menaquinol 8 [cytosol] + 0.5 O2 [cytosol] → H2O [cytosol] + Menaquinone 8 [cytosol] + 2 H+ [periplasm] | several | - | cydB and WP_005932321.1 | -
L-Lactate dehydrogenase (menaquinone) | L-Lactate + Menaquinone 8 → Menaquinol 8 + Pyruvate | cytosol | 1.1.2.3 | WP_005924712.1 and WP_005924715.1 and RB604_RS10085 | -
NADH dehydrogenase (menaquinone-8 & 0 protons) | H+ + Menaquinone 8 + NADH → Menaquinol 8 + NAD+ | cytosol | - | WP_005931874.1 | -